De Novo Triacylglycerol Biosynthesis TG(20:4(5Z,8Z,11Z,14Z)/14:1(9Z)/22:4(7Z,10Z,13Z,16Z)) (SMP0024789, PW025664)

Organism: Homo sapiens
Category: Metabolic

Steps:
1. NADH + Dihydroxyacetone phosphate + Hydrogen Ion => NAD + Glycerol 3-phosphate; catalysed by Glycerol-3-phosphate dehydrogenase [NAD(+)], cytoplasmic (GPD1)
2. Arachidonyl-CoA + Glycerol 3-phosphate => Coenzyme A + LPA(20:4(5Z,8Z,11Z,14Z)/0:0); catalysed by Glycerol-3-phosphate acyltransferase 1, mitochondrial (GPAM)
3. LPA(20:4(5Z,8Z,11Z,14Z)/0:0) + Myristoleoyl-CoA => Coenzyme A + PA(20:4(5Z,8Z,11Z,14Z)/14:1(9Z)); catalysed by 1-acyl-sn-glycerol-3-phosphate acyltransferase alpha (AGPAT1)
4. Water + PA(20:4(5Z,8Z,11Z,14Z)/14:1(9Z)) => DG(20:4(5Z,8Z,11Z,14Z)/14:1(9Z)/0:0) + Phosphate; catalysed by Phosphatidate phosphatase LPIN1 (LPIN1)
5. DG(20:4(5Z,8Z,11Z,14Z)/14:1(9Z)/0:0) + Adrenoyl-CoA => Coenzyme A + TG(20:4(5Z,8Z,11Z,14Z)/14:1(9Z)/22:4(7Z,10Z,13Z,16Z)); catalysed by Diacylglycerol O-acyltransferase 1 (DGAT1)

Linked pathways:
Glycolysis via Dihydroxyacetone phosphate

Proteins:
Glycerol-3-phosphate acyltransferase 1, mitochondrial (GPAM, Q9HCL2); Glycerol-3-phosphate dehydrogenase [NAD(+)], cytoplasmic (GPD1, P21695); 1-acyl-sn-glycerol-3-phosphate acyltransferase alpha (AGPAT1, Q99943); Diacylglycerol O-acyltransferase 1 (DGAT1, O75907); Phosphatidate phosphatase LPIN1 (LPIN1, Q14693)

Metabolites:
Adrenoyl-CoA; Arachidonyl-CoA; Coenzyme A; DG(20:4(5Z,8Z,11Z,14Z)/14:1(9Z)/0:0); Dihydroxyacetone phosphate; Glycerol 3-phosphate; Hydrogen Ion; LPA(20:4(5Z,8Z,11Z,14Z)/0:0); Myristoleoyl-CoA; NAD; NADH; PA(20:4(5Z,8Z,11Z,14Z)/14:1(9Z)); Phosphate; TG(20:4(5Z,8Z,11Z,14Z)/14:1(9Z)/22:4(7Z,10Z,13Z,16Z)); Water

Summary:
A triglyceride (TG, triacylglycerol, TAG, or triacylglyceride) is an ester derived from glycerol and three fatty acids. Triglycerides are the main constituents of body fat in humans and other animals, as well as vegetable fat. They are also present in the blood to enable the bidirectional transference of adipose fat and blood glucose from the liver, and are a major component of human skin oils. (Wikipedia) De novo biosynthesis of triglycerides is also known as the phosphatidic acid pathway, and it is mainly associated with the liver and adipose tissue. All membrane-localized enzymes are coloured dark green in the image. First, dihydroxyacetone phosphate (or glycerone phosphate) from glycolysis is used by the cytosolic enzyme glycerol-3-phosphate dehydrogenase [NAD(+)] to synthesize sn-glycerol 3-phosphate. Second, the mitochondrial outer membrane enzyme glycerol-3-phosphate acyltransferase esterifies an acyl-group to the sn-1 position of sn-glycerol 3-phosphate to form 1-acyl-sn-glycerol 3-phosphate (lysophosphatidic acid or LPA). The next three steps are localized to the endoplasmic reticulum membrane. The enzyme 1-acyl-sn-glycerol-3-phosphate acyltransferase converts LPA into phosphatidic acid (1,2-diacyl-sn-glycerol 3-phosphate) by esterifying an acyl-group to the sn-2 position of the glycerol backbone. Next, magnesium-dependent phosphatidate phosphatase catalyzes the conversion of phosphatidic acid into diacylglycerol. Last, the enzyme diacylglycerol O-acyltransferase synthesizes triacylglycerol from diacylglycerol and a fatty acyl-CoA.

References:
PMID 18238778, PMID 21873652, PMID 16214399, PMID 8944226, PMID 24549054, PMID 7772607, PMID 14702039, PMID 17974005